A KEGG organism pathway
Organism: Corynebacterium yudongzhengii (Prokaryotes > Bacteria > Actinomycetota > Corynebacterium)
The steps and any description are KEGG's general ones. This genome's genes are matched to them by orthology.
Only part of this genome's gene assignments is listed here.

[Reactions]
* Hydrogen sulfide => L-Cysteine. O-Acetyl-L-serine + Hydrogen sulfide <=> L-Cysteine + Acetate (R00897, EC 2.5.1.47). Catalysed by cysteine synthase: cysK (C3B44_09655).

The pathway described above: Sulfur cycle - Corynebacterium yudongzhengii
KEGG pathway cyz01320
Class: Pathway map

[Modules complete in this genome]
* Cysteine biosynthesis, serine => cysteine (M00021)
